Glutamate Metabolism in an organism or community that the file does not name
Subsystem of iMK_draft05 (jdtibochab/sensitivityAnalysis), a genome-scale metabolic model of an organism or community that the file does not name. It holds 3 reactions and 2 genes.
The model file names no subsystems; reactions are grouped by the subsystem or pathway that their identifiers have in BiGG, VMH, KEGG or MetaCyc, so a group may be only a fragment of its pathway.

- H2O + L-Glutamine -> Ammonium + L-Glutamate in the cytosol. Glutaminase (EC 1.4.1.13, 1.4.7.1, 3.5.1.2), encoded by CylT013064-RA.
- H2O + L-Glutamine -> Ammonium + L-Glutamate in the compartment p. Glutaminase (EC 1.4.1.13, 1.4.7.1, 3.5.1.2), encoded by CylT013064-RA.
- ATP C10H12N5O13P3 + 2 H2O + 5-Oxoproline -> ADP C10H12N5O10P2 + H+ + L-Glutamate + Phosphate in the cytosol. 5-Oxoproline amidohydrolase (ATP-hydrolysing) (ir) (EC 3.5.2.9), encoded by CylT006409-RA.